1260.11 (emmamglass/ProbioticsAndWomensHealth): Methane metabolism
Organism: Finegoldia magna
9 reactions and 13 genes.
The model file names no subsystems; reactions are grouped by the subsystem or pathway that their identifiers have in BiGG, VMH, KEGG or MetaCyc, so a group may be only a fragment of its pathway.
Gene identifiers with a prefix, such as mka:MK1489, appear to be sequence matches in KEGG and can belong to other species.

1. (2S)-Lactyl-2-Diphospho-5'-Guanosine:7,8-Didemethyl-8-Hydroxy-5-Deazariboflavin Lactylphosphotransferase, EC 2.7.8.28
   7,8-didemethyl-8-hydroxy-5-deazariboflavin + lactyl-(2)-diphospho-(5')-guanosine => 10-[(2S,3S,4R)-5-{[(1S)-1-carboxylatoethyl phosphonato]oxy}-2,3,4-trihydroxypentyl]-8-hydroxy- 2,4-dioxo-2H,3H,4H,10H-pyrimido[4,5-b]quinolin-3-ide + GMP + H+  (cytosol)
   Genes: mka:MK1489

2. dimethylamine:5-hydroxybenzimidazolylcobamide Co-methyltransferase, EC 2.1.1.249
   (CH3)2NH + CoM <=> Methanamine + Methyl CoM  (cytosol)
   Genes: fma:FMG_0232

3. Methanol:Coenzyme M Methyltransferase, EC 2.1.1.-, 2.1.1.90
   Methanol + CoM => H2O + Methyl CoM  (cytosol)
   Genes: csq:CSCA_3253 or fma:FMG_0231

4. 5,10-methylenetetrahydromethanopterin:glycine hydroxymethyltransferase, EC 2.1.2.-, 2.1.2.1
   H4MPT + L-Serine <=> 5,10-Methylenetetrahydromethanopterin + H2O + Glycine  (cytosol)
   Genes: fma:FMG_0855

5. Fructose-Bisphosphate Aldolase, Putative, EC 4.1.2.13
   Glycerone-phosphate + Glyceraldehyde3-phosphate <=> D-fructose-1,6-bisphosphate  (cytosol)
   Genes: fma:FMG_1283

6. Phosphofructokinase, EC 2.7.1.11
   ATP + D-fructose-6-phosphate <=> ADP + H+ + D-fructose-1,6-bisphosphate  (cytosol)
   Genes: fma:FMG_0486 or fma:FMG_1002

7. Fructose-1,6-Bisphosphatase, Putative / D-Fructose-1,6-Bisphosphate 1-Phosphohydrolase, Putative / Fbpase, Putative, EC 3.1.3.11
   H2O + D-fructose-1,6-bisphosphate <=> Phosphate + D-fructose-6-phosphate  (cytosol)
   Genes: fma:FMG_0509

8. rxn07849, EC 1.2.99.5
   Formylmethanofuran + H2O <=> Methanofuran + Formate  (cytosol)
   Genes: dba:Dbac_1566

9. Formate dehydrogenase (NADP+), EC 1.17.1.10, 1.2.1.43
   NADP + Formate => NADPH + CO2  (cytosol)
   Genes: cad:Curi_c16640 or daf:Desaf_1699 or sgy:Sgly_2685